EMBL GEMs Propionibacterium humerusii P08: Fatty Acid Metabolism
Organism: Propionibacterium humerusii P08
6 reactions and 1 gene.
The model file names no subsystems; reactions are grouped by the subsystem or pathway that their identifiers have in BiGG, VMH, KEGG or MetaCyc, so a group may be only a fragment of its pathway.

reaction | equation | compartment | EC | gene rule | PMID
Fatty acid synthase  n C100 | 3 H+ + Malonyl-CoA + 2 NADPH + Octanoate (n-C8:0) => CO2 + CoA + Decanoate (n-C10:0) + H2O + 2 NADP+ | cytosol | 2.3.1.85 | - | -
Fatty acid synthase  n C120 | Decanoate (n-C10:0) + 3 H+ + Malonyl-CoA + 2 NADPH => CO2 + CoA + Dodecanoate (n-C12:0) + H2O + 2 NADP+ | cytosol | 2.3.1.85 | - | -
Fatty acid synthase  n C140 | Dodecanoate (n-C12:0) + 3 H+ + Malonyl-CoA + 2 NADPH => CO2 + CoA + H2O + 2 NADP+ + Tetradecanoate (n-C14:0) | cytosol | 2.3.1.85 | K6J76_RS06355 | -
Fatty acid synthase  n C180 | 3 H+ + Hexadecanoate (n-C16:0) + Malonyl-CoA + 2 NADPH => CO2 + CoA + H2O + 2 NADP+ + Octadecanoate (n-C18:0) | cytosol | 2.3.1.85 | - | -
Fatty acid oxidation (octadecanoate) | ATP + 9 CoA + 8 FAD + 8 H2O + 8 NAD+ + Octadecanoate (n-C18:0) => 9 Acetyl-CoA + AMP + 8 FADH2 + 8 H+ + 8 NADH + Diphosphate | cytosol | - | - | -
PLCD | H2O + Phosphatidyl 1D myo inositol => 1,2-Diacyl-sn-glycerol (dihexadecanoyl, n-C16:0) + H+ + 1D-myo-Inositol 1-phosphate | cytosol | - | - | -